A KEGG organism pathway
Organism: Cereibacter sphaeroides 2.4.1 (Prokaryotes > Bacteria > Alphaproteobacteria > Cereibacter)
The steps and any description are KEGG's general ones. This genome's genes are matched to them by orthology.

[Reaction sequence 1 (genes listed for only part of it)]
(1) L-Glutamate => 4-Aminobutanoate. Reaction R00261. No gene is listed for this step.
(2) 4-Aminobutanoate <=> Succinate semialdehyde. 4-Aminobutanoate + Pyruvate <=> Succinate semialdehyde + L-Alanine (R10178, EC 2.6.1.96). Catalysed by 4-aminobutyrate---pyruvate transaminase: bioA (RSP_3261).
(3) Succinate semialdehyde => Succinate. Succinate semialdehyde + NAD+ + H2O <=> Succinate + NADH + H+ (R00713, EC 1.2.1.16). Catalysed by succinate-semialdehyde dehydrogenase / glutarate-semialdehyde dehydrogenase: gabD4 (RSP_1012), RSP_4032. Alternatively: Succinate semialdehyde + NADP+ + H2O <=> Succinate + NADPH + H+ (R00714, EC 1.2.1.16, 1.2.1.79). Catalysed by succinate-semialdehyde dehydrogenase / glutarate-semialdehyde dehydrogenase: gabD4, RSP_4032.

[Further reactions]
- L-Glutamate <=> Ammonia + 2-Oxoglutarate. L-Glutamate + NAD+ + H2O <=> 2-Oxoglutarate + Ammonia + NADH + H+ (R00243, EC 1.4.1.3). Catalysed by glutamate dehydrogenase (NAD(P)+): RSP_0398.
- L-Glutamate <=> Ammonia + 2-Oxoglutarate. L-Glutamate + NADP+ + H2O <=> 2-Oxoglutarate + Ammonia + NADPH + H+ (R00248, EC 1.4.1.13, 1.4.1.3). Catalysed by glutamate dehydrogenase (NAD(P)+): RSP_0398; glutamate synthase (NADPH) large chain: gltB (RSP_1146); glutamate synthase (NADPH) small chain: gltD (RSP_1149).
- L-Glutamine + 2-Oxoglutarate => L-Glutamate. 2 L-Glutamate + NADP+ <=> L-Glutamine + 2-Oxoglutarate + NADPH + H+ (R00114, EC 1.4.1.13). Catalysed by glutamate synthase (NADPH) large chain: gltB; glutamate synthase (NADPH) small chain: gltD.
- L-Glutamate => L-Glutamine. ATP + L-Glutamate + Ammonia <=> ADP + Orthophosphate + L-Glutamine (R00253, EC 6.3.1.2). Catalysed by glutamine synthetase: glnA1 (RSP_0147), RSP_0375, RSP_0377, RSP_1568, glnA (RSP_2319).
- L-Glutamine => Ammonia + L-Glutamate. L-Glutamine + H2O <=> L-Glutamate + Ammonia (R00256, EC 3.5.1.2, 6.3.5.5). Catalysed by carbamoyl-phosphate synthase large subunit: carB (RSP_0818); carbamoyl-phosphate synthase small subunit: carA (RSP_1874); phosphoribosylformylglycinamidine synthase subunit PurQ / glutaminase: purQ (RSP_2128).
- L-Glutamine => Carbamoyl phosphate. 2 ATP + L-Glutamine + HCO3- + H2O <=> 2 ADP + Orthophosphate + L-Glutamate + Carbamoyl phosphate (R00575, EC 6.3.5.5). Catalysed by carbamoyl-phosphate synthase large subunit: carB; carbamoyl-phosphate synthase small subunit: carA.
- L-Glutamine => D-Glucosamine 6-phosphate. L-Glutamine + D-Fructose 6-phosphate <=> L-Glutamate + D-Glucosamine 6-phosphate (R00768, EC 2.6.1.16). Catalysed by glutamine---fructose-6-phosphate transaminase (isomerizing): RSP_1447, glmS (RSP_2502).
- L-Glutamine => 5-Phosphoribosylamine. 5-Phosphoribosylamine + Diphosphate + L-Glutamate <=> L-Glutamine + 5-Phospho-alpha-D-ribose 1-diphosphate + H2O (R01072, EC 2.4.2.14). Catalysed by amidophosphoribosyltransferase: purF (RSP_2454).
- (S)-1-Pyrroline-5-carboxylate <=> L-Glutamate. (S)-1-Pyrroline-5-carboxylate + NAD+ + 2 H2O <=> L-Glutamate + NADH + H+ (R00707, EC 1.2.1.88). Catalysed by RHH-type transcriptional regulator, proline utilization regulon repressor / proline dehydrogenase / delta 1-pyrroline-5-carboxylate dehydrogenase: putA (RSP_2166).
- (S)-1-Pyrroline-5-carboxylate <=> L-Glutamate. (S)-1-Pyrroline-5-carboxylate + NADP+ + 2 H2O <=> L-Glutamate + NADPH + H+ (R00708, EC 1.2.1.88). Catalysed by RHH-type transcriptional regulator, proline utilization regulon repressor / proline dehydrogenase / delta 1-pyrroline-5-carboxylate dehydrogenase: putA.
- Pyruvate => L-Alanine. L-Alanine + NAD+ + H2O <=> Pyruvate + Ammonia + NADH + H+ (R00396, EC 1.4.1.1). Catalysed by alanine dehydrogenase: ald (RSP_0723).
- L-Alanine => Pyruvate. L-Alanine + Glyoxylate <=> Pyruvate + Glycine (R00369, EC 2.6.1.44). Catalysed by alanine-glyoxylate transaminase / serine-glyoxylate transaminase / serine-pyruvate transaminase: RSP_0245.
- L-Aspartate <=> Oxaloacetate. L-Aspartate + 2-Oxoglutarate <=> Oxaloacetate + L-Glutamate (R00355, EC 2.6.1.1). Catalysed by aspartate aminotransferase: aatA (RSP_0763), RSP_3439.
- L-Asparagine => L-Aspartate. L-Asparagine + H2O <=> L-Aspartate + Ammonia (R00485, EC 3.5.1.1). Catalysed by L-asparaginase: ansB (RSP_3949).
- L-Aspartate <=> L-Asparagine. ATP + L-Aspartate + L-Glutamine + H2O <=> AMP + Diphosphate + L-Asparagine + L-Glutamate (R00578, EC 6.3.5.4). Catalysed by asparagine synthase (glutamine-hydrolysing): asnB (RSP_2557), RSP_7386.
- L-Aspartate => N6-(1,2-Dicarboxyethyl)-AMP. GTP + IMP + L-Aspartate <=> GDP + Orthophosphate + N6-(1,2-Dicarboxyethyl)-AMP (R01135, EC 6.3.4.4). Catalysed by adenylosuccinate synthase: RSP_0366.
- N6-(1,2-Dicarboxyethyl)-AMP => Fumarate. N6-(1,2-Dicarboxyethyl)-AMP <=> Fumarate + AMP (R01083, EC 4.3.2.2). Catalysed by adenylosuccinate lyase: purB (RSP_2221).
- L-Aspartate => N-Carbamoyl-L-aspartate. Carbamoyl phosphate + L-Aspartate <=> Orthophosphate + N-Carbamoyl-L-aspartate (R01397, EC 2.1.3.2). Catalysed by aspartate carbamoyltransferase catalytic subunit: pyrB (RSP_1002).
- L-Aspartate => N-(L-Arginino)succinate. ATP + L-Citrulline + L-Aspartate <=> AMP + Diphosphate + N-(L-Arginino)succinate (R01954, EC 6.3.4.5). Catalysed by argininosuccinate synthase: argG (RSP_1212).
- N-(L-Arginino)succinate => Fumarate. N-(L-Arginino)succinate <=> Fumarate + L-Arginine (R01086, EC 4.3.2.1). Catalysed by argininosuccinate lyase: RSP_0726, RSP_3955.

This pathway is Alanine, aspartate and glutamate metabolism - Cereibacter sphaeroides 2.4.1.
KEGG pathway rsp00250
Class: Metabolism > Amino acid metabolism
